2702.94 (emmamglass/bacterialvaginosis_interactions): Pentose and glucuronate interconversions
Organism: Gardnerella vaginalis
9 reactions and 8 genes.
The model file names no subsystems; reactions are grouped by the subsystem or pathway that their identifiers have in BiGG, VMH, KEGG or MetaCyc, so a group may be only a fragment of its pathway.
Identifiers like lpl:lp_3556 are KEGG genes, often of other species, which seem to stand in for this genome's matching genes.

reaction | equation | compartment | EC | gene rule | PMID
ATP:D-ribulose 5-phosphotransferase | alpha-D-Ribulose + ATP <=> D-Ribulose5-phosphate + ADP + H+ | cytosol | 2.7.1.16 | lpl:lp_3556 | -
GALU | UTP + Glucose-1-phosphate <=> UDP-glucose + PPi | cytosol | 2.7.7.9 | sij:SCIP_0699 | -
D-xylose aldose-ketose-isomerase | alpha-D-Xylose <=> D-Lyxulose | cytosol | 5.3.1.5 | badl:BADO_0427 | -
Xylulokinase | ATP + D-Lyxulose <=> ADP + H+ + D-Xylulose5-phosphate | cytosol | 2.7.1.17 | bgx:ESN35_08215 | -
L-ribulose-5-phosphate 4-epimerase | L-ribulose-5-phosphate <=> D-Xylulose5-phosphate | cytosol | 5.1.3.4 | bgx:ESN35_01825 | -
L-Arabinose aldose-ketose-isomerase | alpha-L-Arabinose <=> L-Ribulose | cytosol | 5.3.1.4 | pdo:PSDT_0307 | -
ATP:L-ribulose 5-phosphotransferase | L-Ribulose + ATP <=> L-ribulose-5-phosphate + ADP + H+ | cytosol | 2.7.1.16 | lpl:lp_3556 | -
D-Altronate:NAD+ 3-oxidoreductase | D-Altronate + NAD <=> D-Tagaturonate + NADH + H+ | cytosol | 1.1.1.58 | sbu:SpiBuddy_3010 | -
D-xylose:NADP+ 1-oxidoreductase | beta-D-Xylose + NADP <=> D-Xylonolactone + NADPH + H+ | cytosol | 1.1.1.179 | pkb:B4V02_20495 | -

Genes: lpl:lp_3556, sij:SCIP_0699, badl:BADO_0427, bgx:ESN35_01825, pdo:PSDT_0307, bgx:ESN35_08215, sbu:SpiBuddy_3010, pkb:B4V02_20495